Organism: Saccharomyces cerevisiae
Category: Metabolite Pathway / Metabolic

Description
The biosynthesis of cardiolipin (CL) begins in the endoplasmic reticulum. Glycerone phosphate interacts with an NADPH resulting in the release of NADP and glycerol 3-phosphate. Glycerol 3-phosphate reacts with glycerol-3-phosphate O-acyltransferase resulting in the release of 1-acyl-sn-glycerol 3-phosphate (lysophosphatidic acid or LysoPA). The resulting compound reacts with an acyl-CoA via lysophosphatidate acyltransferase, resulting in the release of a phosphatidic acid (PA or 1,2-diacyl-sn-glycerol 3-phosphate). Phosphatidic acid is transported to the mitochondrial outer membrane. Once in, it gets transported into the mitochondrial inner membrane. The phosphatidic acid reacts with cytidine triphosphate through a phosphatidate cytidyltransferase resulting in the release of a CDP-diacylglycerol (CDP-DG). The resulting compound reacts with a glycerol 3-phosphate through a CDP-diacylglycerol-glycerol-3-phosphate 3-phosphatidyltransferase resulting in the release of cytidine monophosphate and phosphatidylglycerophosphate (PGP). PGP reacts with phosphatidylglycerophosphatase GEP4 resulting in the release of phosphatidylglycerol (PG). PG reacts with a CDP-DG through a cardiolipin synthase resulting in the release of CL and cytidine monophosphate. Cardiolipin remodelling begins with the removal of an acyl chain to form 1-monolysocardiolipin (1-MLCL) via the lipase Cld1p. This is followed by the enzyme Taz1p transferring an acyl chain from a phospholipid (e.g. phosphatidylcholine) to reform cardiolipin.

Proteins
Glycerol-3-phosphate O-acyltransferase 2 (GPT2, P36148); Glycerol-3-phosphate O-acyltransferase 1 (SCT1, P32784); acyl-CoA:lyso-phospholipid acyltransferase (ALE1, Q08548); Probable 1-acyl-sn-glycerol-3-phosphate acyltransferase (SLC1, P33333); Lipase 4 (TGL4, P36165); Lysophosphatidic acid:oleoyl-CoA acyltransferase 1 (LOA1, Q06508); Lipase 5 (TGL5, Q12043); CDP-diacylglycerol--glycerol-3-phosphate 3-phosphatidyltransferase (PGS1, P25578); Phosphatidate cytidylyltransferase, mitochondrial (TAM41, P53230); Phosphatidylglycerophosphatase GEP4, mitochondrial (GEP4, P38812); Protein UPS1, mitochondrial (UPS1, Q05776); Mitochondrial distribution and morphology protein 34 (MDM34, P53083); Phosphatidate cytidylyltransferase (CDS1, P38221); Mitochondrial distribution and morphology protein 35 (MDM35, O60200); Maintenance of mitochondrial morphology protein 1 (MMM1, P41800); Mitochondrial distribution and morphology protein 10 (MDM10, P18409); Mitochondrial distribution and morphology protein 12 (MDM12, Q92328); Cardiolipin synthase (CMP-forming) (CRD1, Q07560); lipase Cldp1 (CENPK1137D_3078, N1P9W4); transacylase Taz1p (CENPK1137D_1833, N1NWI7)

Metabolites
(2E)-Hexadecenoyl-CoA; 1-MLCL(0:0/16:0/16:0/16:0); 1-palmitoylglycerol 3-phosphate; 2-MLCL(16:0/16:0/16:0/0:0); CDP-DG(14:1(11Z)/14:1(9Z)); CDP-DG(18:0/22:1(9Z)); CL(14:1(11Z)/14:1(9Z)/18:0/22:1(9Z)); Coenzyme A; Cytidine monophosphate; Cytidine triphosphate; Glycerol 3-phosphate; Glycerone phosphate; Hydrogen Ion; NADP; NADPH; PA(14:1(11Z)/14:1(9Z)); PG(16:0/16:0); PGP(16:0/16:0); Palmityl-CoA; Phosphate; Pyrophosphate; Water

Reactions
1. Hydrogen Ion + Glycerone phosphate + NADPH => NADP + Glycerol 3-phosphate
2. (2E)-Hexadecenoyl-CoA + Glycerol 3-phosphate => Coenzyme A + 1-palmitoylglycerol 3-phosphate; catalyst: Glycerol-3-phosphate O-acyltransferase (GPT2, SCT1)
3. Palmityl-CoA + 1-palmitoylglycerol 3-phosphate => Coenzyme A + PA(14:1(11Z)/14:1(9Z)); catalyst: oleoyl-CoA: lysophosphatidate acyltransferase (LOA1, ALE1, TGL4, SLC1, TGL5)
4. Transport: PA(14:1(11Z)/14:1(9Z)) [Mitochondrial Outer Membrane] => PA(14:1(11Z)/14:1(9Z)) [Inner Membrane]; transporter: Ups1/Mdm35p heterodimer (UPS1, MDM35)
5. Transport: PA(14:1(11Z)/14:1(9Z)) [Endoplasmic Reticulum] => PA(14:1(11Z)/14:1(9Z)) [Mitochondrial Outer Membrane]; transporter: ERMES COMPLEX (MMM1, MDM12, MDM10, MDM34)
6. PA(14:1(11Z)/14:1(9Z)) + Cytidine triphosphate + Hydrogen Ion => CDP-DG(14:1(11Z)/14:1(9Z)) + Pyrophosphate; catalyst: Phosphatidate cytidylyltransferase (CDS1, TAM41); EC 2.7.7.41
7. CDP-DG(14:1(11Z)/14:1(9Z)) + Glycerol 3-phosphate => Cytidine monophosphate + PGP(16:0/16:0) + Hydrogen Ion; catalyst: CDP-diacylglycerol--glycerol-3-phosphate 3-phosphatidyltransferase (PGS1); EC 2.7.8.5
8. Water + PGP(16:0/16:0) => PG(16:0/16:0) + Phosphate; catalyst: Phosphatidylglycerophosphatase GEP4, mitochondrial (GEP4); EC 3.1.3.27
9. PG(16:0/16:0) + CDP-DG(18:0/22:1(9Z)) => Cytidine monophosphate + CL(14:1(11Z)/14:1(9Z)/18:0/22:1(9Z)) + Hydrogen Ion; catalyst: Cardiolipin synthase (CMP-forming) (CRD1); EC 2.7.8.41
10. CL(14:1(11Z)/14:1(9Z)/18:0/22:1(9Z)) => CL(14:1(11Z)/14:1(9Z)/18:0/22:1(9Z)) (the change is not specified)
11. CL(14:1(11Z)/14:1(9Z)/18:0/22:1(9Z)) => 1-MLCL(0:0/16:0/16:0/16:0); catalyst: lipase Cldp1 (CENPK1137D_3078)
12. 1-MLCL(0:0/16:0/16:0/16:0) => 2-MLCL(16:0/16:0/16:0/0:0)
13. 2-MLCL(16:0/16:0/16:0/0:0) => 2-MLCL(16:0/16:0/16:0/0:0) (the change is not specified)
14. 2-MLCL(16:0/16:0/16:0/0:0) => CL(14:1(11Z)/14:1(9Z)/18:0/22:1(9Z)); catalyst: transacylase Taz1p (CENPK1137D_1833)

References
PMID 8196651, PMID 7961476, PMID 15210723, PMID 7476212, PMID 8789261, PMID 9169874, PMID 11544256, PMID 8196765, PMID 24374639, PMID 7608137, PMID 1332308, PMID 8972579, PMID 8203164

Pathway: Cardiolipin Biosynthesis CL(14:1(11Z)/14:1(9Z)/18:0/22:1(9Z)) (SMP0008774, PW009632)